GCA_006742065.1 (dienerlab/2026_strain_course): spermidine biosynthesis I
Organism: an organism or community that the file does not name
4 reactions and 2 genes.

1. S-adenosyl-L-methionine carboxy-lyase [(5-deoxy-5-adenosyl)(3-aminopropyl)methylsulfonium-forming], EC 4.1.1.50
   H+ + S-Adenosyl-L-methionine -> CO2 + S-Adenosylmethioninamine  (cytosol)
   Genes: AP019716_1_2861

2. S-Adenosylmethioninamine:putrescine 3-aminopropyltransferase, EC 2.5.1.16
   S-Adenosylmethioninamine + Putrescine <-> H+ + 5-Methylthioadenosine + Spermidine  (cytosol)
   Genes: AP019716_1_2859

3. S-adenosylmethioninamine:spermidine 3-aminopropyltransferase, EC 2.5.1.16
   S-Adenosylmethioninamine + Spermidine <-> H+ + 5-Methylthioadenosine + Spermine  (cytosol)
   Genes: AP019716_1_2859

4. S-adenosylmethioninamine:cadaverine 3-aminopropyltransferase, EC 2.5.1.16
   S-Adenosylmethioninamine + Cadaverine <-> H+ + 5-Methylthioadenosine + Aminopropylcadaverine  (cytosol)
   Genes: AP019716_1_2859